# Cardiolipin Biosynthesis CL(i-13:0/i-13:0/19:0/i-20:0) (SMP0382574)

Organism: Homo sapiens
Category: Metabolite Pathway / Metabolic

## Reactions among these elements
1. Dihydroxyacetone phosphate + NADH => Glycerol 3-phosphate + NAD; enzyme: Glycerol-3-phosphate dehydrogenase [NAD(+)], cytoplasmic (GPD1)
2. Isotridecanoyl-CoA + Glycerol 3-phosphate => Coenzyme A + LysoPA(i-13:0/0:0); enzyme: Glycerol-3-phosphate acyltransferase (GPAM)
3. LysoPA(i-13:0/0:0) + Isotridecanoyl-CoA => PA(i-13:0/i-13:0) + Coenzyme A; enzyme: 1-Acyl-sn-glycerol-3-phosphate acyltransferase epsilon (AGPAT5)
4. Cytidine triphosphate + PA(i-13:0/i-13:0) => Pyrophosphate + CDP-DG(i-13:0/i-13:0); enzyme: Phosphatidate cytidylyltransferase 2 (CDS2)
5. CDP-DG(i-13:0/i-13:0) + Glycerol 3-phosphate => PGP(i-13:0/i-13:0) + Cytidine monophosphate; enzyme: CDP-diacylglycerol--glycerol-3-phosphate 3-phosphatidyltransferase, mitochondrial (PGS1)

## Proteins
Glycerol-3-phosphate dehydrogenase [NAD(+)], cytoplasmic (GPD1, P21695); 1-Acyl-sn-glycerol-3-phosphate acyltransferase epsilon (AGPAT5, Q9NUQ2); Phosphatidate cytidylyltransferase 2 (CDS2, O95674); CDP-diacylglycerol--glycerol-3-phosphate 3-phosphatidyltransferase, mitochondrial (PGS1, Q32NB8); Phosphatidylglycerophosphatase and protein-tyrosine phosphatase 1 (PTPMT1, Q8WUK0); Cardiolipin synthase (CRLS1, Q9UJA2); Glycerol-3-phosphate acyltransferase

## Genes in the diagram
GPAM

## Metabolites
CDP-DG(i-13:0/i-13:0); Coenzyme A; Cytidine monophosphate; Cytidine triphosphate; Dihydroxyacetone phosphate; Glycerol 3-phosphate; Hydrogen Ion; Isotridecanoyl-CoA; LysoPA(i-13:0/0:0); NAD; NADH; PA(i-13:0/i-13:0); PG(16:0/16:0); PGP(i-13:0/i-13:0); Phosphate; Pyrophosphate; Water

## Description
Cardiolipin (CL) is an important component of the inner mitochondrial membrane where it constitutes about 20% of the total lipid composition. It is essential for the optimal function of numerous enzymes that are involved in mitochondrial energy metabolism (Wikipedia). Cardiolipin biosynthesis occurs mainly in the mitochondria, but there also exists an alternative synthesis route for CDP-diacylglycerol that takes place in the endoplasmic reticulum. This second route may supplement this pathway. All membrane-localized enzymes are coloured dark green in the image. First, dihydroxyacetone phosphate (or glycerone phosphate) from glycolysis is used by the cytosolic enzyme glycerol-3-phosphate dehydrogenase [NAD(+)] to synthesize sn-glycerol 3-phosphate. Second, the mitochondrial outer membrane enzyme glycerol-3-phosphate acyltransferase esterifies an acyl-group to the sn-1 position of sn-glycerol 3-phosphate to form 1-acyl-sn-glycerol 3-phosphate (lysophosphatidic acid or LPA). Third, the enzyme 1-acyl-sn-glycerol-3-phosphate acyltransferase converts LPA into phosphatidic acid (PA or 1,2-diacyl-sn-glycerol 3-phosphate) by esterifying an acyl-group to the sn-2 position of the glycerol backbone. PA is then transferred to the inner mitochondrial membrane to continue cardiolipin synthesis. Fourth, magnesium-dependent phosphatidate cytidylyltransferase catalyzes the conversion of PA into CDP-diacylglycerol. Fifth, CDP-diacylglycerol--glycerol-3-phosphate 3-phosphatidyltransferase synthesizes phosphatidylglycerophosphate (PGP). Sixth, phosphatidylglycerophosphatase and protein-tyrosine phosphatase dephosphorylates PGP to form phosphatidylglycerol (PG). Last, cardiolipin synthase catalyzes the synthesis of cardiolipin by transferring a phosphatidyl group from a second CDP-diacylglycerol to PG. It requires a divalent metal cation cofactor.

## References
PMID 16678169, PMID 21173190, PMID 22409430, PMID 18238778, PMID 16460752, PMID 24549054, PMID 7772607, PMID 14702039, PMID 17974005